One subsystem of miBC2022_Adlercreutzia_aquisgranensis_DSM108611-draft (thh32/MiMiC2), a genome-scale metabolic model of an organism or community that the file does not name: 3 reactions and 2 genes.

reaction | equation | compartment | EC | gene rule | PMID
O-acetyl-L-homoserine:methanethiol 3-amino-3-carboxypropyltransferase | MTTL + O-Acetyl-L-homoserine <-> H+ + L-Methionine + Acetate | cytosol | 2.5.1.49 | NODE_3_length_224018_cov_390.624977_101967_100753 | -
O-acetyl-L-homoserine:hydrogen sulfide S-(3-amino-3-carboxypropyl)transferase | O-Acetyl-L-homoserine + H2S -> Homocysteine + Acetate | cytosol | 2.5.1.49 | NODE_3_length_224018_cov_390.624977_101967_100753 | -
O3-acetyl-L-serine:thiosulfate 2-amino-2-carboxyethyltransferase (reducing, L-cysteine-forming) | O-Acetyl-L-serine + H2S2O3 + trdrd -> H+ + Acetate + L-Cysteine + Sulfite + trdox | cytosol | 2.5.1.47 | NODE_1_length_350646_cov_409.063520_50277_51200 or NODE_3_length_224018_cov_390.624977_101967_100753 | -

Subsystem: L-homocysteine biosynthesis